Folate biosynthesis in Desulfurivibrio alkaliphilus (strain DSM 19089 / UNIQEM U267 / AHT2)
Subsystem of Path2Models BMID000000141199, a genome-scale metabolic model of Desulfurivibrio alkaliphilus (strain DSM 19089 / UNIQEM U267 / AHT2). It holds 15 reactions and 15 genes.
The model assigns no subsystems; reactions are grouped by the KEGG pathway of their KEGG reaction, so a group may be only a fragment of its pathway. Arrows are two-way because the pipeline did not curate directions.

- chorismate(2-) + L-glutamine zwitterion <=> 4-amino-4-deoxychorismate(1-) + L-glutamate in the intracellular. chorismate:L-glutamine aminotransferase (EC 2.6.1.85), encoded by DaAHT2_0244 or MetaCyc_GHTX_249_MONOMER.
- H(+) + pyruvate + 4-aminobenzoate <=> 4-amino-4-deoxychorismate(1-) in the intracellular. 4-amino-4-deoxychorismate pyruvate-lyase (EC 4.1.3.38), encoded by DaAHT2_0244 or MetaCyc_GHTX_2295_MONOMER.
- Tetrahydrofolyl-[Glu](n) + ATP + L-glutamate <=> Tetrahydrofolyl-[Glu](n) + ADP + phosphate in the intracellular. Tetrahydrofolyl-[Glu](n):L-glutamate gamma-ligase (ADP-forming) (EC 6.3.2.17), encoded by DaAHT2_1269.
- ATP + (6S)-5,6,7,8-tetrahydrofolate + L-glutamate <=> a tetrahydrofolate-glutamate + ADP + phosphate in the intracellular. Tetrahydrofolate:L-glutamate gamma-ligase (ADP-forming) (EC 6.3.2.17), encoded by DaAHT2_1269.
- H(+) + dihydrofolate(2-) + ADP + phosphate <=> ATP + L-glutamate + 7,8-dihydropteroate in the intracellular. 7,8-dihydropteroate:L-glutamate ligase (ADP-forming) (EC 6.3.2.12, 6.3.2.17), encoded by DaAHT2_1269 or MetaCyc_GHTX_1301_MONOMER.
- 2-Amino-4-hydroxy-6-hydroxymethyl-7,8-dihydropteridine diphosphate + 4-aminobenzoate <=> diphosphate(3-) + 7,8-dihydropteroate in the intracellular. 2-amino-4-hydroxy-6-hydroxymethyl-7,8-dihydropteridine-diphosphate:4-aminobenzoate 2-amino-4-hydroxydihydropteridine-6-methenyltransferase (EC 2.5.1.15), encoded by DaAHT2_0903 or MetaCyc_GHTX_926_MONOMER.
- H2O + 7,8-dihydropteroate <=> 4-aminobenzoate + 2-amino-6-(hydroxymethyl)-7,8-dihydropteridin-4-ol in the intracellular. 2-amino-4-hydroxy-6-hydroxymethyl-7,8-dihydropteridine:4-aminobenzoate 2-amino-4-hydroxydihydropteridine-6-methenyltransferase (EC 2.5.1.15), encoded by DaAHT2_0903.
- H(+) + 2-Amino-4-hydroxy-6-hydroxymethyl-7,8-dihydropteridine diphosphate + AMP <=> ATP + 2-amino-6-(hydroxymethyl)-7,8-dihydropteridin-4-ol in the intracellular. ATP:2-amino-4-hydroxy-6-hydroxymethyl-7,8-dihydropteridine 6'-pyrophosphotransferase (EC 2.7.6.3), encoded by DaAHT2_2219 or MetaCyc_GHTX_2267_MONOMER.
- H2O + GTP <=> diphosphate(3-) + cyclic pyranopterin monophosphate hydrate in the intracellular. GTP 8,9-lyase (cyclic pyranopterin monophosphate-forming) (EC 4.1.99.18), encoded by DaAHT2_1703 or DaAHT2_2401.
- H(+) + H2O + 7-cyano-7-deazaguanine + ADP + phosphate <=> NH4(+) + ATP + 7-carboxy-7-deazaguanine in the intracellular. 7-carboxy-7-carbaguanine:ammonia ligase (ADP-forming) (EC 6.3.4.20), encoded by DaAHT2_2366.
- H(+) + 6-carboxy-5,6,7,8-tetrahydropterin <=> NH4(+) + 7-carboxy-7-deazaguanine in the intracellular. 6-carboxy-5,6,7,8-tetrahydropterin ammonia-lyase (EC 4.3.99.3), encoded by DaAHT2_0939.
- 3 H(+) + 7-cyano-7-deazaguanine + 2 NADPH <=> 7-ammoniomethyl-7-deazaguanine + 2 NADP(+) in the intracellular. 7-aminomethyl-7-carbaguanine:NADP+ oxidoreductase (EC 1.7.1.13), no gene assigned.
- H(+) + dihydrofolate(2-) + NADPH <=> NADP(+) + (6S)-5,6,7,8-tetrahydrofolate in the intracellular. 5,6,7,8-tetrahydrofolate:NADP+ oxidoreductase (EC 1.5.1.3), no gene assigned.
- H(+) + triphosphate(4-) + 6-pyruvoyl-5,6,7,8-tetrahydropterin <=> H(+) + 7,8-dihydroneopterin 3'-triphosphate(4-) in the intracellular. 2-amino-4-hydroxy-6-(erythro-1,2,3-trihydroxypropyl) dihydropteridine triphosphate lyase (EC 4.2.3.12), encoded by DaAHT2_0938 or MetaCyc_GHTX_963_MONOMER.
- H(+) + H2O + 7,8-dihydroneopterin 3'-triphosphate(4-) <=> 2 H(+) + 6-carboxy-5,6,7,8-tetrahydropterin + triphosphate(4-) + acetaldehyde in the intracellular. 7,8-dihydroneopterin 3'-triphosphate acetaldehyde-lyase (6-carboxy-5,6,7,8-tetrahydropterin and triphosphate-forming) (EC 4.1.2.50), encoded by DaAHT2_0938.

Genes: DaAHT2_0244, MetaCyc_GHTX_249_MONOMER, MetaCyc_GHTX_2295_MONOMER, DaAHT2_1269, MetaCyc_GHTX_1301_MONOMER, DaAHT2_0903, MetaCyc_GHTX_926_MONOMER, DaAHT2_2219, MetaCyc_GHTX_2267_MONOMER, DaAHT2_0938, MetaCyc_GHTX_963_MONOMER, DaAHT2_1703, DaAHT2_2401, DaAHT2_0939, DaAHT2_2366